One subsystem of AGORA 1.03 Bacteroides sp. 3_1_23, a genome-scale metabolic model of Bacteroides sp. 3_1_23: 11 reactions and 9 genes.

1. 5aizc decarboxylase
   5-amino-1-(5-phospho-D-ribosyl)imidazole-4-carboxylate + proton => 5-amino-1-(5-phospho-D-ribosyl)imidazole + carbon dioxide  (cytosol)
   Genes: 457390.3.peg.3049

2. R06605 (unclear reaction, KEGG)
   5-Hydroxy-2-oxo-4-ureido-2,5-dihydro-1H-imidazole-5-carboxylate + proton => (R)-Allantoin + carbon dioxide  (cytosol)

3. 2-oxo-4-hydroxy-4-carboxy-5-ureidoimidazoline decarboxylase
   5-Hydroxy-2-oxo-4-ureido-2,5-dihydro-1H-imidazole-5-carboxylate + proton => Allantoin + carbon dioxide  (cytosol)

4. RE3352C
   5-Hydroxyisourate + Water <=> Allantoin + carbon dioxide  (cytosol)

5. 5-Nucleotidase (IMP), EC 3.1.3.5, 3.1.3.99
   Water + IMP => Inosine + hydrogenphosphate  (cytosol)
   Genes: 457390.3.peg.2257 or (457390.3.peg.3073 and 457390.3.peg.3074)

6. Purine-Nucleoside Phosphorylase (Inosine), EC 2.4.2.1, 2.4.2.15
   Inosine + hydrogenphosphate <=> Hypoxanthine + alpha-D-Ribose 1-phosphate  (cytosol)
   Genes: 457390.3.peg.3123 or 457390.3.peg.3798

7. Purine-Nucleoside Phosphorylase (Deoxyinosine), EC 2.4.2.1, 2.4.2.4
   Deoxyinosine + hydrogenphosphate <=> 2-Deoxy-D-ribose 1-phosphate + Hypoxanthine  (cytosol)
   Genes: 457390.3.peg.3123 or 457390.3.peg.3798

8. Purine-Nucleoside Phosphorylase (Deoxyadenosine), EC 2.4.2.1
   2-deoxyadenosine + hydrogenphosphate <=> 2-Deoxy-D-ribose 1-phosphate + Adenine  (cytosol)
   Genes: 457390.3.peg.3123 or 457390.3.peg.3798

9. Purine-Nucleoside Phosphorylase (Deoxyguanosine), EC 2.4.2.1, 2.4.2.4
   Deoxyguanosine + hydrogenphosphate <=> 2-Deoxy-D-ribose 1-phosphate + Guanine  (cytosol)
   Genes: 457390.3.peg.3123 or 457390.3.peg.3798

10. Purine-Nucleoside Phosphorylase (Guanosine), EC 2.4.2.1, 2.4.2.15
   Guanosine + hydrogenphosphate <=> Guanine + alpha-D-Ribose 1-phosphate  (cytosol)
   Genes: 457390.3.peg.3123 or 457390.3.peg.3798

11. xanthine phosphoribosyltransferase, EC 2.4.2.22, 2.4.2.8
   5-Phospho-alpha-D-ribose 1-diphosphate + Xanthine => Diphosphate + Xanthosine 5-phosphate  (cytosol)
   Genes: (457390.3.peg.3646 and 457390.3.peg.4601) or 457390.3.peg.4679

Subsystem: Purine catabolism